EMBL GEMs Rhodococcus hoagii 103S: Tyrosine metabolism
Organism: Rhodococcus hoagii 103S
6 reactions and 5 genes.
The model file names no subsystems; reactions are grouped by the subsystem or pathway that their identifiers have in BiGG, VMH, KEGG or MetaCyc, so a group may be only a fragment of its pathway.

reaction | equation | compartment | EC | gene rule | PMID
4 Hydroxyphenylpyruvateoxygen oxidoreductase | 3-(4-Hydroxyphenyl)pyruvate + O2 → CO2 + Homogentisate | cytosol | 1.13.11.27 | WP_013417506.1 | -
Homogentisateoxygen 1 2 oxidoreductase  decyclizing | O2 + Homogentisate → H+ + 4 Maleylacetoacetate | cytosol | 1.13.11.5 | WP_013417466.1 | -
Maleylacetoacetate isomerase | 4 Maleylacetoacetate → 4 Fumarylacetoacetate | cytosol | 5.2.1.2 | - | -
Fumarylacetoacetase | H2O + 4 Fumarylacetoacetate → Acetoacetate + Fumarate + H+ | cytosol | 3.7.1.2 | WP_005517064.1 | -
4 carboxy 2 hydroxymuconate 6 semialdehyde dehydrogenase | H2O + NAD+ + 2-Hydroxy-5-carboxymethylmuconate-Semialdehyde → 2 H+ + NADH + 5-Carboxymethyl-2-hydroxymuconate | cytosol | 1.2.1.60 | - | -
2-hydroxyhepta-2,4-diene-1,7-dioate isomerase | 2-Hydroxyhepta-2-4-dienedioate ⇌ 2-Oxohept-3-ene-1,7-dioate | cytosol | - | WP_013415057.1 or WP_013416607.1 | -

Genes: WP_013417506.1, WP_005517064.1, WP_013417466.1, WP_013415057.1, WP_013416607.1